Enterobacter-Hormaechei (paromita98/RECONSTRUCTION-OF-GENOME-SCALE-METABOLIC-MODEL): glycolate and glyoxylate degradation II
Organism: Enterobacter hormaechei
3 reactions and 1 gene.

1. Glycolate oxidase, EC 1.1.99.14
   Glycolate + Ubiquinone-8 -> Glyoxalate + Ubiquinol-8  (cytosol)

2. acetyl-CoA:glyoxylate C-acetyltransferase (thioester-hydrolysing, carboxymethyl-forming), EC 2.3.3.9, 4.1.3.2
   H2O + Glyoxalate + Acetyl-CoA -> H+ + CoA + L-Malate  (cytosol)
   Genes: NZ_CP035385_1_281487_283085
   KEGG R00472; MetaNetX MNXR101347

3. Glycolate:(FAD) 2-oxidoreductase, EC 1.1.99.14
   H+ + FAD + Glycolate -> Glyoxalate + FADH2  (cytosol)